Generated by homology with MetaCyc database (JunGeng/Microbiota-D3): L-tryptophan biosynthesis
Organism: an organism or community that the file does not name
6 reactions and 8 genes.

1. anthranilate synthase, EC 4.1.3.27
   chorismate + L-glutamine <-> anthranilate + L-glutamate + H+ + pyruvate  (system)
   Genes: WP_002566225.1 or WP_002577299.1 or WP_002577300.1

2. anthranilate phosphoribosyl transferase;anthranilate phosphoribosyltransferase, EC 2.4.2.18
   N-(5-phosphoribosyl)-anthranilate + diphosphate <-> anthranilate + 5-phospho-alpha-D-ribose 1-diphosphate  (system)
   Genes: WP_002566225.1 or WP_002577300.1

3. phosphoribosylanthranilate isomerase, EC 5.3.1.24
   N-(5-phosphoribosyl)-anthranilate -> 1-(o-carboxyphenylamino)-1'-deoxyribulose 5'-phosphate  (system)
   Genes: WP_024725940.1

4. indole-3-glycerol phosphate synthase, EC 4.1.1.48
   1-(o-carboxyphenylamino)-1'-deoxyribulose 5'-phosphate + H+ -> CO2 + (1S,2R)-1-C-(indol-3-yl)glycerol 3-phosphate + H2O  (system)
   Genes: WP_002577301.1

5. Indole-3-glycerol phosphate lyase;;indoleglycerol phosphate aldolase;indole-3-glycerol phosphate lyase, EC 4.1.2.8
   (1S,2R)-1-C-(indol-3-yl)glycerol 3-phosphate <-> D-glyceraldehyde 3-phosphate + indole  (system)
   Genes: WP_002577304.1

6. tryptophan synthase;tryptophan synthase beta subunit dimer, EC 4.2.1.122
   indole + L-serine -> L-tryptophan + H2O  (system)
   Genes: WP_002576983.1 or WP_002577303.1